blankName (SysBioChalmers/Yarrowia_Multifactor): Transport, vacuolar membrane
Organism: Yarrowia lipolytica CLIB122
14 reactions.

1. H2O transport, cytoplasm-vacuolar membrane (3648)
   H2O [cytoplasm] -> H2O [vacuolar membrane]

2. H2O transport, cytoplasm-vacuolar membrane (reversible) (3648_REV)
   H2O [vacuolar membrane] -> H2O [cytoplasm]

3. phosphate transport, cytoplasm-vacuolar membrane (3649)
   phosphate [cytoplasm] -> phosphate [vacuolar membrane]

4. phosphate transport, cytoplasm-vacuolar membrane (reversible) (3649_REV)
   phosphate [vacuolar membrane] -> phosphate [cytoplasm]

5. ATP transport, cytoplasm-vacuolar membrane (3651)
   ATP [cytoplasm] -> ATP [vacuolar membrane]

6. ATP transport, cytoplasm-vacuolar membrane (reversible) (3651_REV)
   ATP [vacuolar membrane] -> ATP [cytoplasm]

7. ADP transport, cytoplasm-vacuolar membrane (3652)
   ADP [cytoplasm] -> ADP [vacuolar membrane]

8. ADP transport, cytoplasm-vacuolar membrane (reversible) (3652_REV)
   ADP [vacuolar membrane] -> ADP [cytoplasm]

9. carbon dioxide transport, cytoplasm-vacuolar membrane (3653)
   CO2 [cytoplasm] -> CO2 [vacuolar membrane]

10. carbon dioxide transport, cytoplasm-vacuolar membrane (reversible) (3653_REV)
   CO2 [vacuolar membrane] -> CO2 [cytoplasm]

11. H+ transport, cytoplasm-vacuolar membrane (3650)
   H+_p+1 [cytoplasm] -> H+_p+1 [vacuolar membrane]

12. H+ transport, cytoplasm-vacuolar membrane (reversible) (3650_REV)
   H+_p+1 [vacuolar membrane] -> H+_p+1 [cytoplasm]

13. 1-phosphatidyl-1D-myo-inositol 3,5-bisphosphate transport, vacuolar membrane-cytoplasm (3654g)
   1-phosphatidyl-1D-myo-inositol 3,5-bisphosphate [vacuolar membrane] -> 1-phosphatidyl-1D-myo-inositol 3,5-bisphosphate [cytoplasm]

14. 1-phosphatidyl-1D-myo-inositol 3,5-bisphosphate transport, vacuolar membrane-cytoplasm (reversible) (3654g_REV)
   1-phosphatidyl-1D-myo-inositol 3,5-bisphosphate [cytoplasm] -> 1-phosphatidyl-1D-myo-inositol 3,5-bisphosphate [vacuolar membrane]